One subsystem of EMBL GEMs Johnsonella ignava ATCC 51276, a genome-scale metabolic model of Johnsonella ignava ATCC 51276: 5 reactions and 5 genes.
The model file names no subsystems; reactions are grouped by the subsystem or pathway that their identifiers have in BiGG, VMH, KEGG or MetaCyc, so a group may be only a fragment of its pathway.

- L-Malate + NAD+ => CO2 + NADH + Pyruvate in the cytosol. Malic enzyme (NAD) (EC 1.1.1.39), encoded by WP_005540252.1 or WP_005541238.1.
- L-Malate + NADP+ => CO2 + NADPH + Pyruvate in the cytosol. Malic enzyme (NADP) (EC 1.1.1.40), encoded by WP_005540252.1.
- H2O + Diphosphate => H+ + 2 Phosphate in the cytosol. Inorganic diphosphatase (EC 3.6.1.1), encoded by WP_005540563.1 or WP_005540838.1.
- H2O + Inorganic triphosphate => H+ + Phosphate + Diphosphate in the cytosol. Inorganic triphosphatase (EC 3.6.1.25), encoded by WP_005540563.1.
- ATP + Oxaloacetate => ADP + CO2 + Phosphoenolpyruvate in the cytosol. Phosphoenolpyruvate carboxykinase (EC 4.1.1.49), encoded by WP_005539731.1.

Genes: WP_005540252.1, WP_005541238.1, WP_005540563.1, WP_005540838.1, WP_005539731.1

Subsystem: Anaplerotic Reactions